A KEGG organism pathway
Organism: Mycobacteroides abscessus subsp. bolletii 50594 (Prokaryotes > Bacteria > Actinomycetota > Mycobacteroides)
Projected from a reference pathway through KEGG orthologs, so not all of it need apply to this organism.

Reaction sequence 1
Step 1: 5-Phospho-alpha-D-ribose 1-diphosphate + L-Glutamine => 5-Phosphoribosylamine. 5-Phosphoribosylamine + Diphosphate + L-Glutamate <=> L-Glutamine + 5-Phospho-alpha-D-ribose 1-diphosphate + H2O (R01072, EC 2.4.2.14). Catalysed by amidophosphoribosyltransferase: MASS_0682.
Step 2: 5-Phosphoribosylamine => 5'-Phosphoribosylglycinamide. ATP + 5-Phosphoribosylamine + Glycine <=> ADP + Orthophosphate + 5'-Phosphoribosylglycinamide (R04144, EC 6.3.4.13). Catalysed by phosphoribosylamine---glycine ligase: MASS_0653.
Step 3: 5'-Phosphoribosylglycinamide => 5'-Phosphoribosyl-N-formylglycinamide. 10-Formyltetrahydrofolate + 5'-Phosphoribosylglycinamide <=> Tetrahydrofolate + 5'-Phosphoribosyl-N-formylglycinamide (R04325, EC 2.1.2.2). Catalysed by phosphoribosylglycinamide formyltransferase 1: purN (MASS_1055). Alternatively: Formate + ATP + 5'-Phosphoribosylglycinamide <=> ADP + Orthophosphate + 5'-Phosphoribosyl-N-formylglycinamide (R06974, EC 6.3.1.21). Catalysed by phosphoribosylglycinamide formyltransferase 2: purT (MASS_1189), MASS_4281.
Step 4: 5'-Phosphoribosyl-N-formylglycinamide => 2-(Formamido)-N1-(5'-phosphoribosyl)acetamidine. ATP + 5'-Phosphoribosyl-N-formylglycinamide + L-Glutamine + H2O <=> ADP + Orthophosphate + 2-(Formamido)-N1-(5'-phosphoribosyl)acetamidine + L-Glutamate (R04463, EC 6.3.5.3). Catalysed by phosphoribosylformylglycinamidine synthase subunit PurS: MASS_0668; phosphoribosylformylglycinamidine synthase subunit PurQ / glutaminase: MASS_0669; phosphoribosylformylglycinamidine synthase subunit PurL: MASS_0676.
Step 5: 2-(Formamido)-N1-(5'-phosphoribosyl)acetamidine => Aminoimidazole ribotide. ATP + 2-(Formamido)-N1-(5'-phosphoribosyl)acetamidine <=> ADP + Orthophosphate + Aminoimidazole ribotide (R04208, EC 6.3.3.1). Catalysed by phosphoribosylformylglycinamidine cyclo-ligase: MASS_0697.
Step 6: Aminoimidazole ribotide => 5-Carboxyamino-1-(5-phospho-D-ribosyl)imidazole. ATP + Aminoimidazole ribotide + HCO3- <=> ADP + Orthophosphate + 5-Carboxyamino-1-(5-phospho-D-ribosyl)imidazole (R07404, EC 6.3.4.18). Catalysed by 5-(carboxyamino)imidazole ribonucleotide synthase: MASS_3626.
Step 7: 5-Carboxyamino-1-(5-phospho-D-ribosyl)imidazole <=> 1-(5-Phospho-D-ribosyl)-5-amino-4-imidazolecarboxylate (R07405, EC 5.4.99.18). Catalysed by 5-(carboxyamino)imidazole ribonucleotide mutase: MASS_3625.
Step 8: 1-(5-Phospho-D-ribosyl)-5-amino-4-imidazolecarboxylate <=> 1-(5'-Phosphoribosyl)-5-amino-4-(N-succinocarboxamide)-imidazole. ATP + 1-(5-Phospho-D-ribosyl)-5-amino-4-imidazolecarboxylate + L-Aspartate <=> ADP + Orthophosphate + 1-(5'-Phosphoribosyl)-5-amino-4-(N-succinocarboxamide)-imidazole (R04591, EC 6.3.2.6). Catalysed by phosphoribosylaminoimidazole-succinocarboxamide synthase: MASS_0660.
Step 9: 1-(5'-Phosphoribosyl)-5-amino-4-(N-succinocarboxamide)-imidazole <=> 1-(5'-Phosphoribosyl)-5-amino-4-imidazolecarboxamide. 1-(5'-Phosphoribosyl)-5-amino-4-(N-succinocarboxamide)-imidazole <=> Fumarate + 1-(5'-Phosphoribosyl)-5-amino-4-imidazolecarboxamide (R04559, EC 4.3.2.2). Catalysed by adenylosuccinate lyase: MASS_0658.
Step 10: 1-(5'-Phosphoribosyl)-5-amino-4-imidazolecarboxamide => 1-(5'-Phosphoribosyl)-5-formamido-4-imidazolecarboxamide. 10-Formyltetrahydrofolate + 1-(5'-Phosphoribosyl)-5-amino-4-imidazolecarboxamide <=> Tetrahydrofolate + 1-(5'-Phosphoribosyl)-5-formamido-4-imidazolecarboxamide (R04560, EC 2.1.2.3). Catalysed by phosphoribosylaminoimidazolecarboxamide formyltransferase / IMP cyclohydrolase: MASS_1056.
Step 11: 1-(5'-Phosphoribosyl)-5-formamido-4-imidazolecarboxamide <=> IMP. IMP + H2O <=> 1-(5'-Phosphoribosyl)-5-formamido-4-imidazolecarboxamide (R01127, EC 3.5.4.10). Catalysed by phosphoribosylaminoimidazolecarboxamide formyltransferase / IMP cyclohydrolase: MASS_1056.

Reaction sequence 2
Step 1: IMP => Xanthosine 5'-phosphate. IMP + NAD+ + H2O <=> Xanthosine 5'-phosphate + NADH + H+ (R01130, EC 1.1.1.205). Catalysed by IMP dehydrogenase: MASS_3732, MASS_3733.
Step 2: Xanthosine 5'-phosphate => GMP. ATP + Xanthosine 5'-phosphate + Ammonia <=> AMP + Diphosphate + GMP (R01230, EC 6.3.5.2). Catalysed by GMP synthase (glutamine-hydrolysing): MASS_3730. Alternatively: ATP + Xanthosine 5'-phosphate + L-Glutamine + H2O <=> AMP + Diphosphate + GMP + L-Glutamate (R01231, EC 6.3.5.2). Catalysed by GMP synthase (glutamine-hydrolysing): MASS_3730.
Step 3: GMP <=> GDP. ATP + GMP <=> ADP + GDP (R00332, EC 2.7.4.8). Catalysed by guanylate kinase: MASS_2764.
Step 4: GDP <=> GTP. ATP + GDP <=> ADP + GTP (R00330, EC 2.7.4.6). Catalysed by nucleoside-diphosphate kinase: ndk (MASS_1702).

Reaction sequence 3
Step 1: IMP => N6-(1,2-Dicarboxyethyl)-AMP. GTP + IMP + L-Aspartate <=> GDP + Orthophosphate + N6-(1,2-Dicarboxyethyl)-AMP (R01135, EC 6.3.4.4). Catalysed by adenylosuccinate synthase: MASS_4286.
Step 2: N6-(1,2-Dicarboxyethyl)-AMP => AMP. N6-(1,2-Dicarboxyethyl)-AMP <=> Fumarate + AMP (R01083, EC 4.3.2.2). Catalysed by adenylosuccinate lyase: MASS_0658.
Step 3: AMP <=> ADP. ATP + AMP <=> 2 ADP (R00127, EC 2.7.4.3). Catalysed by adenylate kinase: MASS_3794.
Step 4: ADP <=> ATP. ATP + NDP <=> ADP + Nucleoside triphosphate (R00331, EC 2.7.4.6). Catalysed by nucleoside-diphosphate kinase: ndk.

Reaction sequence 4
Step 1: ADP => dADP. dADP + Thioredoxin disulfide + H2O <=> Thioredoxin + ADP (R02017, EC 1.17.4.1). Catalysed by ribonucleoside-diphosphate reductase alpha chain: MASS_3356; ribonucleoside-diphosphate reductase beta chain: nrdF (MASS_3345), MASS_4019.
Step 2: dADP <=> dATP. ATP + dADP <=> ADP + dATP (R01137, EC 2.7.4.6). Catalysed by nucleoside-diphosphate kinase: ndk.
Step 3: New starting compound: GDP => dGDP. dGDP + Thioredoxin disulfide + H2O <=> GDP + Thioredoxin (R02019, EC 1.17.4.1). Catalysed by ribonucleoside-diphosphate reductase alpha chain: MASS_3356; ribonucleoside-diphosphate reductase beta chain: nrdF, MASS_4019.
Step 4: dGDP <=> dGTP. ATP + dGDP <=> ADP + dGTP (R01857, EC 2.7.4.6). Catalysed by nucleoside-diphosphate kinase: ndk.
Step 5: New starting compound: CDP => dCDP. dCDP + Thioredoxin disulfide + H2O <=> Thioredoxin + CDP (R02024, EC 1.17.4.1). Catalysed by ribonucleoside-diphosphate reductase alpha chain: MASS_3356; ribonucleoside-diphosphate reductase beta chain: nrdF, MASS_4019.
Step 6: dCDP => dCTP. ATP + dCDP <=> ADP + dCTP (R02326, EC 2.7.4.6). Catalysed by nucleoside-diphosphate kinase: ndk.
Step 7: New starting compound: UDP => dUDP. dUDP + Thioredoxin disulfide + H2O <=> Thioredoxin + UDP (R02018, EC 1.17.4.1). Catalysed by ribonucleoside-diphosphate reductase alpha chain: MASS_3356; ribonucleoside-diphosphate reductase beta chain: nrdF, MASS_4019.
Step 8: dUDP => dUTP. ATP + dUDP <=> ADP + dUTP (R02331, EC 2.7.4.6). Catalysed by nucleoside-diphosphate kinase: ndk.

Reaction sequence 5 (genes listed for only part of it)
Step 1: Xanthine => Urate. Reaction R02103 or R02107. No gene is listed for this step.
Step 2: Urate => 5-Hydroxyisourate. Urate + Oxygen + H2O <=> 5-Hydroxyisourate + Hydrogen peroxide (R02106, EC 1.7.3.3). Catalysed by urate oxidase: MASS_2864.
Step 3: 5-Hydroxyisourate => 5-Hydroxy-2-oxo-4-ureido-2,5-dihydro-1H-imidazole-5-carboxylate. 5-Hydroxyisourate + H2O <=> 5-Hydroxy-2-oxo-4-ureido-2,5-dihydro-1H-imidazole-5-carboxylate (R06601, EC 3.5.2.17). Catalysed by 5-hydroxyisourate hydrolase: MASS_2865.
Step 4: 5-Hydroxy-2-oxo-4-ureido-2,5-dihydro-1H-imidazole-5-carboxylate => (S)-Allantoin. 5-Hydroxy-2-oxo-4-ureido-2,5-dihydro-1H-imidazole-5-carboxylate <=> (S)-Allantoin + CO2 (R06604, EC 4.1.1.97). Catalysed by 2-oxo-4-hydroxy-4-carboxy-5-ureidoimidazoline decarboxylase: MASS_0484, MASS_2866.
Step 5: (S)-Allantoin <=> Allantoate. (S)-Allantoin + H2O <=> Allantoate (R02425, EC 3.5.2.5). Catalysed by allantoinase: MASS_2870.
Step 6: Allantoate <=> Urea. Allantoate + H2O <=> (S)-Ureidoglycolate + Urea (R02422, EC 3.5.3.4). Catalysed by allantoicase: MASS_2875.

Reaction sequence 6 (genes listed for only part of it)
Step 1: GMP => Guanosine. Reaction R01227. No gene is listed for this step.
Step 2: Guanosine <=> Guanine. Guanosine + Orthophosphate <=> Guanine + alpha-D-Ribose 1-phosphate (R02147, EC 2.4.2.1). Catalysed by purine-nucleoside phosphorylase: MASS_3673; purine-nucleoside/S-methyl-5'-thioadenosine phosphorylase / adenosine deaminase: MASS_1999.
Step 3: Guanine => Xanthine. Guanine + H2O <=> Xanthine + Ammonia (R01676, EC 3.5.4.3). Catalysed by guanine deaminase: MASS_2863.
Step 4: Xanthine => Urate. Reaction R02103 or R02107. No gene is listed for this step.

Further reactions
Adenosine => Inosine. Adenosine + H2O <=> Inosine + Ammonia (R01560, EC 3.5.4.4). Catalysed by adenosine deaminase: MASS_3683; purine-nucleoside/S-methyl-5'-thioadenosine phosphorylase / adenosine deaminase: MASS_1999.
Inosine <=> Hypoxanthine. Inosine + Orthophosphate <=> Hypoxanthine + alpha-D-Ribose 1-phosphate (R01863, EC 2.4.2.1). Catalysed by purine-nucleoside phosphorylase: MASS_3673; purine-nucleoside/S-methyl-5'-thioadenosine phosphorylase / adenosine deaminase: MASS_1999.
D-Ribose 5-phosphate => 5-Phospho-alpha-D-ribose 1-diphosphate. ATP + D-Ribose 5-phosphate <=> AMP + 5-Phospho-alpha-D-ribose 1-diphosphate (R01049, EC 2.7.6.1). Catalysed by ribose-phosphate pyrophosphokinase: MASS_1144.
1-(5'-Phosphoribosyl)-5-amino-4-imidazolecarboxamide <=> 5-Amino-4-imidazolecarboxyamide. 1-(5'-Phosphoribosyl)-5-amino-4-imidazolecarboxamide + Diphosphate <=> 5-Amino-4-imidazolecarboxyamide + 5-Phospho-alpha-D-ribose 1-diphosphate (R04378, EC 2.4.2.7). Catalysed by adenine phosphoribosyltransferase: MASS_2818.
Hypoxanthine => IMP. IMP + Diphosphate <=> Hypoxanthine + 5-Phospho-alpha-D-ribose 1-diphosphate (R01132, EC 2.4.2.8). Catalysed by hypoxanthine phosphoribosyltransferase: MASS_0491.
Adenine <=> Deoxyadenosine. Deoxyadenosine + Orthophosphate <=> Adenine + 2-Deoxy-D-ribose 1-phosphate (R02557, EC 2.4.2.1). Catalysed by purine-nucleoside phosphorylase: MASS_3673.
dAMP <=> dADP. ATP + dAMP <=> ADP + dADP (R01547, EC 2.7.4.3). Catalysed by adenylate kinase: MASS_3794.
Deoxyadenosine => Deoxyinosine. Deoxyadenosine + H2O <=> Deoxyinosine + Ammonia (R02556, EC 3.5.4.4). Catalysed by adenosine deaminase: MASS_3683.
Deoxyinosine <=> Hypoxanthine. Deoxyinosine + Orthophosphate <=> Hypoxanthine + 2-Deoxy-D-ribose 1-phosphate (R02748, EC 2.4.2.1). Catalysed by purine-nucleoside phosphorylase: MASS_3673.
AMP <=> Adenine. AMP + Diphosphate <=> Adenine + 5-Phospho-alpha-D-ribose 1-diphosphate (R00190, EC 2.4.2.7). Catalysed by adenine phosphoribosyltransferase: MASS_2818.
Inosine => Hypoxanthine. Inosine + H2O <=> Hypoxanthine + D-Ribose (R01770, EC 3.2.2.1). Catalysed by purine nucleosidase: MASS_3723.
Adenosine <=> AMP. ATP + Adenosine <=> ADP + AMP (R00185, EC 2.7.1.20). Catalysed by adenosine kinase: MASS_1947.
Adenosine => Adenine. Adenosine + H2O <=> Adenine + D-Ribose (R01245, EC 3.2.2.1). Catalysed by purine nucleosidase: MASS_3723.
Adenosine <=> Adenine. Adenosine + Orthophosphate <=> Adenine + alpha-D-Ribose 1-phosphate (R01561, EC 2.4.2.1). Catalysed by purine-nucleoside phosphorylase: MASS_3673; purine-nucleoside/S-methyl-5'-thioadenosine phosphorylase / adenosine deaminase: MASS_1999.
Xanthine => Xanthosine 5'-phosphate. Xanthosine 5'-phosphate + Diphosphate <=> Xanthine + 5-Phospho-alpha-D-ribose 1-diphosphate (R02142, EC 2.4.2.8). Catalysed by hypoxanthine phosphoribosyltransferase: MASS_0491.
Xanthosine => Xanthine. Xanthosine + H2O <=> Xanthine + D-Ribose (R02143, EC 3.2.2.1). Catalysed by purine nucleosidase: MASS_3723.
Xanthosine <=> Xanthine. Xanthosine + Orthophosphate <=> Xanthine + alpha-D-Ribose 1-phosphate (R02297, EC 2.4.2.1). Catalysed by purine-nucleoside phosphorylase: MASS_3673.
(S)-Allantoin <=> (R)(-)-Allantoin (R03925, EC 5.1.99.3). Catalysed by allantoin racemase: MASS_2869.
Urea => HCO3- + Ammonia. Urea + 2 H2O <=> HCO3- + 2 Ammonia (R13420, EC 3.5.1.5). Catalysed by urease subunit alpha: MASS_2345; urease subunit beta: MASS_2344; urease subunit gamma: MASS_2343.
ADP => P1,P4-Bis(5'-adenosyl)tetraphosphate. ADP + ATP <=> Orthophosphate + P1,P4-Bis(5'-adenosyl)tetraphosphate (R00126, EC 2.7.7.53). Catalysed by ATP adenylyltransferase: MASS_2838.
ATP => AMP. ATP + H2O <=> AMP + Diphosphate (R00087, EC 3.6.1.9). Catalysed by nucleoside triphosphate diphosphatase: MASS_1155.
ATP => 3',5'-Cyclic AMP. ATP <=> 3',5'-Cyclic AMP + Diphosphate (R00089, EC 4.6.1.1). Catalysed by adenylate cyclase: MASS_0460, MASS_4549, MASS_4841.
GMP => IMP. IMP + Ammonia + NADP+ <=> GMP + NADPH + H+ (R01134, EC 1.7.1.7). Catalysed by GMP reductase: MASS_2332.
Guanosine => Guanine. Guanosine + H2O <=> Guanine + D-Ribose (R01677, EC 3.2.2.1). Catalysed by purine nucleosidase: MASS_3723.
Guanine => GMP. GMP + Diphosphate <=> Guanine + 5-Phospho-alpha-D-ribose 1-diphosphate (R01229, EC 2.4.2.8). Catalysed by hypoxanthine phosphoribosyltransferase: MASS_0491.
dGTP => dGMP. dGTP + H2O <=> dGMP + Diphosphate (R01855, EC 3.6.1.-). Catalysed by XTP/dITP diphosphohydrolase: MASS_1477.
dGMP <=> dGDP. ATP + dGMP <=> ADP + dGDP (R02090, EC 2.7.4.8). Catalysed by guanylate kinase: MASS_2764.
N6-Succino-2-amino-2'-deoxyadenylate => dZMP. N6-Succino-2-amino-2'-deoxyadenylate <=> dZMP + Fumarate (R12851, EC 4.3.2.2). Catalysed by adenylosuccinate lyase: MASS_0658.
dZMP => dZDP. dZMP + ATP <=> dZDP + ADP (R12852, EC 2.7.4.8). Catalysed by guanylate kinase: MASS_2764.
dZDP => dZTP. dZDP + ATP <=> dZTP + ADP (R12853, EC 2.7.4.6). Catalysed by nucleoside-diphosphate kinase: ndk.
Deoxyguanosine <=> Guanine. Deoxyguanosine + Orthophosphate <=> Guanine + 2-Deoxy-D-ribose 1-phosphate (R01969, EC 2.4.2.1). Catalysed by purine-nucleoside phosphorylase: MASS_3673.
dGTP => Deoxyguanosine. dGTP + H2O <=> Deoxyguanosine + Triphosphate (R01856, EC 3.1.5.1). Catalysed by dGTPase: MASS_1800.
GTP => GMP. GTP + H2O <=> GMP + Diphosphate (R00426, EC 3.6.1.9). Catalysed by nucleoside triphosphate diphosphatase: MASS_1155.
GTP => Guanosine 3'-diphosphate 5'-triphosphate. ATP + GTP <=> AMP + Guanosine 3'-diphosphate 5'-triphosphate (R00429, EC 2.7.6.5). Catalysed by GTP diphosphokinase / guanosine-3',5'-bis(diphosphate) 3'-diphosphatase: MASS_2817.
Guanosine 3'-diphosphate 5'-triphosphate <=> Guanosine 3',5'-bis(diphosphate). Guanosine 3'-diphosphate 5'-triphosphate + H2O <=> Guanosine 3',5'-bis(diphosphate) + Orthophosphate (R03409, EC 3.6.1.11, 3.6.1.40). Catalysed by exopolyphosphatase / guanosine-5'-triphosphate,3'-diphosphate pyrophosphatase: MASS_1165, MASS_4025.
Guanosine 3',5'-bis(diphosphate) <=> GDP. Guanosine 3',5'-bis(diphosphate) + H2O <=> GDP + Diphosphate (R00336, EC 3.1.7.2). Catalysed by GTP diphosphokinase / guanosine-3',5'-bis(diphosphate) 3'-diphosphatase: MASS_2817.
GTP => 3',5'-Cyclic GMP. GTP <=> 3',5'-Cyclic GMP + Diphosphate (R00434, EC 4.6.1.1). Catalysed by adenylate cyclase: MASS_0460, MASS_4549, MASS_4841.
IDP <=> ITP. ATP + IDP <=> ADP + ITP (R00722, EC 2.7.4.6). Catalysed by nucleoside-diphosphate kinase: ndk.
ITP => IMP. ITP + H2O <=> IMP + Diphosphate (R00720, EC 3.6.1.66). Catalysed by XTP/dITP diphosphohydrolase: MASS_1477; nucleoside triphosphate diphosphatase: MASS_1155.
alpha-D-Ribose 1-phosphate <=> D-Ribose 5-phosphate (R01057, EC 5.4.2.2). Catalysed by phosphoglucomutase: MASS_3479.
XTP => Xanthosine 5'-phosphate. XTP + H2O <=> Xanthosine 5'-phosphate + Diphosphate (R02720, EC 3.6.1.66). Catalysed by XTP/dITP diphosphohydrolase: MASS_1477.
dIDP <=> dITP. ATP + dIDP <=> ADP + dITP (R03530, EC 2.7.4.6). Catalysed by nucleoside-diphosphate kinase: ndk.
dITP => 2'-Deoxyinosine 5'-phosphate. dITP + H2O <=> 2'-Deoxyinosine 5'-phosphate + Diphosphate (R03531, EC 3.6.1.66). Catalysed by XTP/dITP diphosphohydrolase: MASS_1477.
Sulfate => Adenylyl sulfate. ATP + Sulfate <=> Diphosphate + Adenylyl sulfate (R00529, EC 2.7.7.4). Catalysed by bifunctional enzyme CysN/CysC: MASS_1640, MASS_4181; sulfate adenylyltransferase subunit 1: MASS_1752; sulfate adenylyltransferase subunit 2: MASS_1641, MASS_1753, MASS_4180.
Adenylyl sulfate => 3'-Phosphoadenylyl sulfate. ATP + Adenylyl sulfate <=> ADP + 3'-Phosphoadenylyl sulfate (R00509, EC 2.7.1.25). Catalysed by bifunctional enzyme CysN/CysC: MASS_1640, MASS_4181.
Adenylyl sulfate => P1,P4-Bis(5'-adenosyl)tetraphosphate. Adenylyl sulfate + ATP <=> Sulfate + P1,P4-Bis(5'-adenosyl)tetraphosphate (R01618, EC 2.7.7.53). Catalysed by ATP adenylyltransferase: MASS_2838.

Name of this pathway: Purine metabolism - Mycobacteroides abscessus subsp. bolletii 50594
KEGG pathway mabb00230
Class: Metabolism > Nucleotide metabolism

Modules complete in this genome
De novo purine biosynthesis, PRPP + glutamine => IMP (M00048)
Adenine ribonucleotide biosynthesis, IMP => ADP,ATP (M00049)
Guanine ribonucleotide biosynthesis, IMP => GDP,GTP (M00050)
Deoxyribonucleotide biosynthesis, ADP/GDP/CDP/UDP => dATP/dGTP/dCTP/dUTP (M00053)
PRPP biosynthesis, ribose-5P => PRPP (M00005)
